# Cardiolipin Biosynthesis CL(18:1(9Z)/18:1(9Z)/20:2(11Z,14Z)/20:2(11Z,14Z)) (SMP0292115)

Organism: Mus musculus
Category: Metabolite Pathway / Metabolic

## Summary
Cardiolipin (CL) is an important component of the inner mitochondrial membrane where it constitutes about 20% of the total lipid composition. It is essential for the optimal function of numerous enzymes that are involved in mitochondrial energy metabolism (Wikipedia). Cardiolipin biosynthesis occurs mainly in the mitochondria, but there also exists an alternative synthesis route for CDP-diacylglycerol that takes place in the endoplasmic reticulum. This second route may supplement this pathway. All membrane-localized enzymes are coloured dark green in the image. First, dihydroxyacetone phosphate (or glycerone phosphate) from glycolysis is used by the cytosolic enzyme glycerol-3-phosphate dehydrogenase [NAD(+)] to synthesize sn-glycerol 3-phosphate. Second, the mitochondrial outer membrane enzyme glycerol-3-phosphate acyltransferase esterifies an acyl-group to the sn-1 position of sn-glycerol 3-phosphate to form 1-acyl-sn-glycerol 3-phosphate (lysophosphatidic acid or LPA). Third, the enzyme 1-acyl-sn-glycerol-3-phosphate acyltransferase converts LPA into phosphatidic acid (PA or 1,2-diacyl-sn-glycerol 3-phosphate) by esterifying an acyl-group to the sn-2 position of the glycerol backbone. PA is then transferred to the inner mitochondrial membrane to continue cardiolipin synthesis. Fourth, magnesium-dependent phosphatidate cytidylyltransferase catalyzes the conversion of PA into CDP-diacylglycerol. Fifth, CDP-diacylglycerol--glycerol-3-phosphate 3-phosphatidyltransferase synthesizes phosphatidylglycerophosphate (PGP). Sixth, phosphatidylglycerophosphatase and protein-tyrosine phosphatase dephosphorylates PGP to form phosphatidylglycerol (PG). Last, cardiolipin synthase catalyzes the synthesis of cardiolipin by transferring a phosphatidyl group from a second CDP-diacylglycerol to PG. It requires a divalent metal cation cofactor.

## Reactions among these elements
1. Dihydroxyacetone phosphate + NADH => Glycerol 3-phosphate + NAD; catalysed by Glycerol-3-phosphate dehydrogenase [NAD(+)], cytoplasmic (Gpd1)
2. Oleoyl-CoA + Glycerol 3-phosphate => Coenzyme A + LysoPA(18:1(9Z)/0:0); catalysed by Glycerol-3-phosphate acyltransferase (Gpam), glycerol-3-phosphate acyltransferase
3. LysoPA(18:1(9Z)/0:0) + Oleoyl-CoA => PA(18:1(9Z)/18:1(9Z)) + Coenzyme A; catalysed by 1-Acyl-sn-glycerol-3-phosphate acyltransferase epsilon (Agpat5)
4. Cytidine triphosphate + PA(18:1(9Z)/18:1(9Z)) => Pyrophosphate + CDP-DG(18:1(9Z)/18:1(9Z)); catalysed by Phosphatidate cytidylyltransferase 2 (Cds2)
5. CDP-DG(18:1(9Z)/18:1(9Z)) + Glycerol 3-phosphate => PGP(18:1(9Z)/18:1(9Z)) + Cytidine monophosphate; catalysed by CDP-diacylglycerol--glycerol-3-phosphate 3-phosphatidyltransferase, mitochondrial (Pgs1)

## Proteins
Glycerol-3-phosphate dehydrogenase [NAD(+)], cytoplasmic (Gpd1, P13707); Glycerol-3-phosphate dehydrogenase [NAD(+)], cytoplasmic (Gpd1, Q5DTS5); 1-Acyl-sn-glycerol-3-phosphate acyltransferase epsilon (Agpat5, Q9D1E8); 1-acyl-sn-glycerol-3-phosphate acyltransferase epsilon (Agpat5, Q8CGN6); Phosphatidate cytidylyltransferase 2 (Cds2, Q99L43); Phosphatidate cytidylyltransferase 2 (Cds2, Q6NSU1); CDP-diacylglycerol--glycerol-3-phosphate 3-phosphatidyltransferase, mitochondrial (Pgs1, Q8BHF7); CDP-diacylglycerol--glycerol-3-phosphate 3-phosphatidyltransferase, mitochondrial (Pgs1, Q8R4R7); Phosphatidylglycerophosphatase and protein-tyrosine phosphatase 1 (Ptpmt1, Q66GT5); Phosphatidylglycerophosphatase and protein-tyrosine phosphatase 1 (Ptpmt1, Q9D622); Glycerol-3-phosphate acyltransferase; Cardiolipin synthase

## Genes in the diagram
Gpam, Crls1

## Metabolites
CDP-DG(18:1(9Z)/18:1(9Z)); Coenzyme A; Cytidine monophosphate; Cytidine triphosphate; Dihydroxyacetone phosphate; Glycerol 3-phosphate; Hydrogen Ion; LysoPA(18:1(9Z)/0:0); NAD; NADH; Oleoyl-CoA; PA(18:1(9Z)/18:1(9Z)); PG(16:0/16:0); PGP(18:1(9Z)/18:1(9Z)); Phosphate; Pyrophosphate; Water

## References
PMID 3027100, PMID 3755721, PMID 3015943, PMID 1721057, PMID 16682971, PMID 16141072